Cardiolipin Biosynthesis CL(16:0/20:3(11Z,14Z,17Z)/16:0/20:2(11Z,14Z)) (SMP0207204)

Organism: Homo sapiens
Category: Metabolite Pathway / Metabolic

Summary
Cardiolipin (CL) is an important component of the inner mitochondrial membrane where it constitutes about 20% of the total lipid composition. It is essential for the optimal function of numerous enzymes that are involved in mitochondrial energy metabolism (Wikipedia). Cardiolipin biosynthesis occurs mainly in the mitochondria, but there also exists an alternative synthesis route for CDP-diacylglycerol that takes place in the endoplasmic reticulum. This second route may supplement this pathway. All membrane-localized enzymes are coloured dark green in the image. First, dihydroxyacetone phosphate (or glycerone phosphate) from glycolysis is used by the cytosolic enzyme glycerol-3-phosphate dehydrogenase [NAD(+)] to synthesize sn-glycerol 3-phosphate. Second, the mitochondrial outer membrane enzyme glycerol-3-phosphate acyltransferase esterifies an acyl-group to the sn-1 position of sn-glycerol 3-phosphate to form 1-acyl-sn-glycerol 3-phosphate (lysophosphatidic acid or LPA). Third, the enzyme 1-acyl-sn-glycerol-3-phosphate acyltransferase converts LPA into phosphatidic acid (PA or 1,2-diacyl-sn-glycerol 3-phosphate) by esterifying an acyl-group to the sn-2 position of the glycerol backbone. PA is then transferred to the inner mitochondrial membrane to continue cardiolipin synthesis. Fourth, magnesium-dependent phosphatidate cytidylyltransferase catalyzes the conversion of PA into CDP-diacylglycerol. Fifth, CDP-diacylglycerol--glycerol-3-phosphate 3-phosphatidyltransferase synthesizes phosphatidylglycerophosphate (PGP). Sixth, phosphatidylglycerophosphatase and protein-tyrosine phosphatase dephosphorylates PGP to form phosphatidylglycerol (PG). Last, cardiolipin synthase catalyzes the synthesis of cardiolipin by transferring a phosphatidyl group from a second CDP-diacylglycerol to PG. It requires a divalent metal cation cofactor.

Reactions among these elements
1. Dihydroxyacetone phosphate + NADH => Glycerol 3-phosphate + NAD; catalyst: Glycerol-3-phosphate dehydrogenase [NAD(+)], cytoplasmic (GPD1)

Proteins
Glycerol-3-phosphate dehydrogenase [NAD(+)], cytoplasmic (GPD1, P21695); 1-Acyl-sn-glycerol-3-phosphate acyltransferase epsilon (AGPAT5, Q9NUQ2); Phosphatidate cytidylyltransferase 2 (CDS2, O95674); CDP-diacylglycerol--glycerol-3-phosphate 3-phosphatidyltransferase, mitochondrial (PGS1, Q32NB8); Phosphatidylglycerophosphatase and protein-tyrosine phosphatase 1 (PTPMT1, Q8WUK0); Cardiolipin synthase (CRLS1, Q9UJA2); Glycerol-3-phosphate acyltransferase

Genes in the diagram
GPAM

Metabolites
Coenzyme A; Cytidine monophosphate; Cytidine triphosphate; Dihydroxyacetone phosphate; Eicosatrienoyl-CoA; Glycerol 3-phosphate; Hydrogen Ion; LysoPA(16:0/0:0); NAD; NADH; PG(16:0/16:0); Phosphate; Pyrophosphate; Water

References
PMID 16678169, PMID 21173190, PMID 22409430, PMID 18238778, PMID 16460752, PMID 24549054, PMID 7772607, PMID 14702039, PMID 17974005